Organism: Homo sapiens
Category: Metabolic

Steps:
1. NADH + Dihydroxyacetone phosphate + Hydrogen Ion => NAD + Glycerol 3-phosphate; catalysed by Glycerol-3-phosphate dehydrogenase [NAD(+)], cytoplasmic (GPD1)
2. Stearoyl-CoA + Glycerol 3-phosphate => Coenzyme A + LPA(18:0/0:0); catalysed by Glycerol-3-phosphate acyltransferase 1, mitochondrial (GPAM)
3. LPA(18:0/0:0) + Oleoyl-CoA => Coenzyme A + PA(18:0/18:1(9Z)); catalysed by 1-acyl-sn-glycerol-3-phosphate acyltransferase alpha (AGPAT1)
4. Water + PA(18:0/18:1(9Z)) => DG(18:0/18:1(9Z)/0:0) + Phosphate; catalysed by Phosphatidate phosphatase LPIN1 (LPIN1)
5. DG(18:0/18:1(9Z)/0:0) + Docosahexaenoyl-CoA => Coenzyme A + TG(18:0/18:1(9Z)/22:6(4Z,7Z,10Z,13Z,16Z,19Z)); catalysed by Diacylglycerol O-acyltransferase 1 (DGAT1)

Linked pathways:
Glycolysis via Dihydroxyacetone phosphate

Proteins:
1-acyl-sn-glycerol-3-phosphate acyltransferase alpha (AGPAT1, Q99943); Diacylglycerol O-acyltransferase 1 (DGAT1, O75907); Glycerol-3-phosphate acyltransferase 1, mitochondrial (GPAM, Q9HCL2); Glycerol-3-phosphate dehydrogenase [NAD(+)], cytoplasmic (GPD1, P21695); Phosphatidate phosphatase LPIN1 (LPIN1, Q14693)

Metabolites:
Coenzyme A; DG(18:0/18:1(9Z)/0:0); Dihydroxyacetone phosphate; Docosahexaenoyl-CoA; Glycerol 3-phosphate; Hydrogen Ion; LPA(18:0/0:0); NAD; NADH; Oleoyl-CoA; PA(18:0/18:1(9Z)); Phosphate; Stearoyl-CoA; TG(18:0/18:1(9Z)/22:6(4Z,7Z,10Z,13Z,16Z,19Z)); Water

Description:
A triglyceride (TG, triacylglycerol, TAG, or triacylglyceride) is an ester derived from glycerol and three fatty acids. Triglycerides are the main constituents of body fat in humans and other animals, as well as vegetable fat. They are also present in the blood to enable the bidirectional transference of adipose fat and blood glucose from the liver, and are a major component of human skin oils. (Wikipedia) De novo biosynthesis of triglycerides is also known as the phosphatidic acid pathway, and it is mainly associated with the liver and adipose tissue. All membrane-localized enzymes are coloured dark green in the image. First, dihydroxyacetone phosphate (or glycerone phosphate) from glycolysis is used by the cytosolic enzyme glycerol-3-phosphate dehydrogenase [NAD(+)] to synthesize sn-glycerol 3-phosphate. Second, the mitochondrial outer membrane enzyme glycerol-3-phosphate acyltransferase esterifies an acyl-group to the sn-1 position of sn-glycerol 3-phosphate to form 1-acyl-sn-glycerol 3-phosphate (lysophosphatidic acid or LPA). The next three steps are localized to the endoplasmic reticulum membrane. The enzyme 1-acyl-sn-glycerol-3-phosphate acyltransferase converts LPA into phosphatidic acid (1,2-diacyl-sn-glycerol 3-phosphate) by esterifying an acyl-group to the sn-2 position of the glycerol backbone. Next, magnesium-dependent phosphatidate phosphatase catalyzes the conversion of phosphatidic acid into diacylglycerol. Last, the enzyme diacylglycerol O-acyltransferase synthesizes triacylglycerol from diacylglycerol and a fatty acyl-CoA.

References:
PMID 18238778, PMID 21873652, PMID 16214399, PMID 8944226, PMID 24549054, PMID 7772607, PMID 14702039, PMID 17974005

Pathway: De Novo Triacylglycerol Biosynthesis TG(18:0/18:1(9Z)/22:6(4Z,7Z,10Z,13Z,16Z,19Z)) (SMP0018485, PW019360)